Murein Biosynthesis in an organism or community that the file does not name
Subsystem of NT5040 (franciscozorrilla/melanie_screen_GEMs), a genome-scale metabolic model of an organism or community that the file does not name. It holds 8 reactions and 3 genes.
The model file names no subsystems; reactions are grouped by the subsystem or pathway that their identifiers have in BiGG, VMH, KEGG or MetaCyc, so a group may be only a fragment of its pathway.

- 2 Undecaprenyl-diphospho-N-acetylmuramoyl-(N-acetylglucosamine)-L-ala-D-glu-meso-2,6-diaminopimeloyl-D-ala-D-ala [cytosol] => 2 H+ [cytosol] + 2 Undecaprenyl diphosphate [cytosol] + Two linked disacharide pentapeptide murein units (uncrosslinked, middle of chain) [periplasm]. Murein polymerizing transglycosylase, encoded by NZ_DS499551_1_41.
- Two linked disacharide pentapeptide murein units (uncrosslinked, middle of chain) => D-Alanine + Two disacharide linked murein units, pentapeptide crosslinked tetrapeptide (A2pm->D-ala) (middle of chain) in the periplasm. Murein crosslinking transpeptidase 1A:(A2pm->D-ala) (periplasm), encoded by NZ_DS499516_1_178.
- H2O + Two disacharide linked murein units, pentapeptide crosslinked tetrapeptide (A2pm->D-ala) (middle of chain) => D-Alanine + Two disacharide linked murein units, tetrapeptide corsslinked tetrapeptide (A2pm->D-ala) (middle of chain) in the periplasm. Murein D,D-carboxypeptidase (murein5px4p) (periplasm) (EC 3.4.16.4), encoded by NZ_DS499533_1_14.
- Two linked disacharide pentapeptide murein units (uncrosslinked, middle of chain) => D-Alanyl-D-alanine + Two disacharide linked murein units, pentapeptide corsslinked tripeptide (A2pm->A2pm) (middle of chain) in the periplasm. Murein crosslinking transpeptidase 1B:(A2pm->A2pm) (periplasm), encoded by NZ_DS499516_1_178.
- H2O + Two disacharide linked murein units, pentapeptide corsslinked tripeptide (A2pm->A2pm) (middle of chain) => D-Alanyl-D-alanine + Two disacharide linked murein units, tripeptide crosslinked tripeptide (A2pm->A2pm) (middle of chain) in the periplasm. Murein L,D-carboxypeptidase (murein5px3p) (periplasm) (EC 3.4.17.13), no gene assigned.
- H2O + Two linked disacharide pentapeptide murein units (uncrosslinked, middle of chain) => D-Alanine + Two linked disacharide pentapeptide and tetrapeptide murein units (uncrosslinked, middle of chain) in the periplasm. Murein D,D-carboxypeptidase (murein5p5p) (periplasm) (EC 3.4.16.4), encoded by NZ_DS499533_1_14.
- H2O + Two linked disacharide pentapeptide and tetrapeptide murein units (uncrosslinked, middle of chain) => D-Alanine + Two linked disacharide tetrapeptide murein units (uncrosslinked, middle of chain) in the periplasm. Murein D,D-carboxypeptidase (murein5p4p) (periplasm) (EC 3.4.16.4), encoded by NZ_DS499533_1_14.
- H2O + Two linked disacharide tetrapeptide murein units (uncrosslinked, middle of chain) => D-Alanine + Two linked disacharide tetrapeptide and tripeptide murein units (uncrosslinked, middle of chain) in the periplasm. Murein L,D-carboxypeptidase (murein4p4p) (periplasm) (EC 3.4.17.13), no gene assigned.